Lysine biosynthesis - Mycobacterium tuberculosis CDC1551
KEGG pathway mtc00300
Organism: Mycobacterium tuberculosis CDC1551 (Prokaryotes > Bacteria > Actinomycetota > Mycobacterium)
Genes are placed on KEGG's reference pathway by orthology. The organism may not use every step.
Class: Metabolism > Amino acid metabolism

Lysine biosynthesis, succinyl-DAP pathway, aspartate => lysine (module M00016, complete in this genome)
Step 1: L-Aspartate => 4-Phospho-L-aspartate. ATP + L-Aspartate <=> ADP + 4-Phospho-L-aspartate (R00480, EC 2.7.2.4). Catalysed by aspartate kinase: ask (MT3812).
Step 2: 4-Phospho-L-aspartate => L-Aspartate 4-semialdehyde. L-Aspartate 4-semialdehyde + Orthophosphate + NADP+ <=> 4-Phospho-L-aspartate + NADPH + H+ (R02291, EC 1.2.1.11). Catalysed by aspartate-semialdehyde dehydrogenase: asd (MT3811).
Step 3: L-Aspartate 4-semialdehyde => (2S,4S)-4-Hydroxy-2,3,4,5-tetrahydrodipicolinate. L-Aspartate 4-semialdehyde + Pyruvate <=> (2S,4S)-4-Hydroxy-2,3,4,5-tetrahydrodipicolinate + H2O (R10147, EC 4.3.3.7). Catalysed by 4-hydroxy-tetrahydrodipicolinate synthase: dapA (MT2823).
Step 4: (2S,4S)-4-Hydroxy-2,3,4,5-tetrahydrodipicolinate => 2,3,4,5-Tetrahydrodipicolinate. 2,3,4,5-Tetrahydrodipicolinate + NAD+ + H2O <=> (2S,4S)-4-Hydroxy-2,3,4,5-tetrahydrodipicolinate + NADH + H+ (R04198, EC 1.17.1.8). Catalysed by 4-hydroxy-tetrahydrodipicolinate reductase: dapB (MT2843). Alternatively: 2,3,4,5-Tetrahydrodipicolinate + NADP+ + H2O <=> (2S,4S)-4-Hydroxy-2,3,4,5-tetrahydrodipicolinate + NADPH + H+ (R04199, EC 1.17.1.8). Catalysed by 4-hydroxy-tetrahydrodipicolinate reductase: dapB.
Step 5: 2,3,4,5-Tetrahydrodipicolinate => N-Succinyl-2-L-amino-6-oxoheptanedioate. Succinyl-CoA + 2,3,4,5-Tetrahydrodipicolinate + H2O <=> CoA + N-Succinyl-2-L-amino-6-oxoheptanedioate (R04365, EC 2.3.1.117). Catalysed by 2,3,4,5-tetrahydropyridine-2,6-dicarboxylate N-succinyltransferase: MT1239.
Step 6: N-Succinyl-2-L-amino-6-oxoheptanedioate <=> N-Succinyl-LL-2,6-diaminoheptanedioate. N-Succinyl-LL-2,6-diaminoheptanedioate + 2-Oxoglutarate <=> N-Succinyl-2-L-amino-6-oxoheptanedioate + L-Glutamate (R04475, EC 2.6.1.17). Catalysed by acetylornithine/N-succinyldiaminopimelate aminotransferase: argD (MT1693); N-succinyldiaminopimelate aminotransferase: MT0881.
Step 7: N-Succinyl-LL-2,6-diaminoheptanedioate => LL-2,6-Diaminoheptanedioate. N-Succinyl-LL-2,6-diaminoheptanedioate + H2O <=> Succinate + LL-2,6-Diaminoheptanedioate (R02734, EC 3.5.1.18). Catalysed by succinyl-diaminopimelate desuccinylase: dapE (MT1240).
Step 8: LL-2,6-Diaminoheptanedioate <=> meso-2,6-Diaminoheptanedioate (R02735, EC 5.1.1.7). Catalysed by diaminopimelate epimerase: dapF (MT2798).
Step 9: meso-2,6-Diaminoheptanedioate => L-Lysine. meso-2,6-Diaminoheptanedioate <=> L-Lysine + CO2 (R00451, EC 4.1.1.20). Catalysed by diaminopimelate decarboxylase: lysA (MT1332).

Further reactions
* meso-2,6-Diaminoheptanedioate => UDP-N-acetylmuramoyl-L-alanyl-gamma-D-glutamyl-meso-2,6-diaminopimelate. ATP + UDP-N-acetylmuramoyl-L-alanyl-D-glutamate + meso-2,6-Diaminoheptanedioate <=> ADP + Orthophosphate + UDP-N-acetylmuramoyl-L-alanyl-gamma-D-glutamyl-meso-2,6-diaminopimelate (R02788, EC 6.3.2.13). Catalysed by UDP-N-acetylmuramoyl-L-alanyl-D-glutamate--2,6-diaminopimelate ligase: murE (MT2217).
* UDP-N-acetylmuramoyl-L-alanyl-gamma-D-glutamyl-meso-2,6-diaminopimelate => UDP-N-acetylmuramoyl-L-alanyl-D-glutamyl-6-carboxy-L-lysyl-D-alanyl-D-alanine. ATP + UDP-N-acetylmuramoyl-L-alanyl-gamma-D-glutamyl-meso-2,6-diaminopimelate + D-Alanyl-D-alanine <=> ADP + Orthophosphate + UDP-N-acetylmuramoyl-L-alanyl-D-glutamyl-6-carboxy-L-lysyl-D-alanyl-D-alanine (R04617, EC 6.3.2.10). Catalysed by UDP-N-acetylmuramoyl-tripeptide--D-alanyl-D-alanine ligase: murF (MT2216).
* L-Homoserine <=> L-Aspartate 4-semialdehyde. L-Homoserine + NAD+ <=> L-Aspartate 4-semialdehyde + NADH + H+ (R01773, EC 1.1.1.3). Catalysed by homoserine dehydrogenase: thrA (MT1333).
* L-Homoserine <=> L-Aspartate 4-semialdehyde. L-Homoserine + NADP+ <=> L-Aspartate 4-semialdehyde + NADPH + H+ (R01775, EC 1.1.1.3). Catalysed by homoserine dehydrogenase: thrA.

Modules complete in this genome
* Lysine biosynthesis, succinyl-DAP pathway, aspartate => lysine (M00016)
